One subsystem of S1SBMLmodel (Benjamin-Reyes-S/MitoCore-curation-workflow), a genome-scale metabolic model of Homo sapiens: 6 reactions and 5 genes.

reaction | equation | compartment | EC | gene rule | PMID
SPODMm 2 O2.- + 2 H+ --> H2O2 + Oxygen | 2 H [mitochondrion] + 2 O2.- [mitochondrion] + 6.94444e-09 Pseudo-metabolite of protein ENSG00000142168 [sMOMENT] + 1.10667e-07 prot_pool pseudometabolite for unmeasured proteins [autoPACMEN] => Oxygen [mitochondrion] + Hydrogen peroxide [mitochondrion] + arm reaction metabolite for splitting of SPODMm [sMOMENT] | several | 1.15.1.1 | SOD1 | -
SPODMm 2 O2.- + 2 H+ --> H2O2 + Oxygen | 2 H [mitochondrion] + 2 O2.- [mitochondrion] + 6.94444e-09 Pseudo-metabolite of protein ENSG00000112096 [sMOMENT] + 1.71875e-07 prot_pool pseudometabolite for unmeasured proteins [autoPACMEN] => Oxygen [mitochondrion] + Hydrogen peroxide [mitochondrion] + arm reaction metabolite for splitting of SPODMm [sMOMENT] | several | 1.15.1.1 | SOD2 | -
GTHP H2O2 + 2 Glutathione --> Glutathione disulfide + 2 H2O | Hydrogen peroxide [cytosol] + 2 Glutathione [cytosol] + 0.00011528 prot_pool pseudometabolite for unmeasured proteins [autoPACMEN] => 2 H2O [cytosol] + Glutathione disulfide [cytosol] | several | 1.11.1.9 | GPX2 | -
GTHO Glutathione disulfide + NADPH + H+ --> 2 Glutathione + NADP+ | H [cytosol] + NADPH [cytosol] + Glutathione disulfide [cytosol] + 6.09028e-06 Pseudo-metabolite of protein ENSG00000104687 [sMOMENT] + 0.000342621 prot_pool pseudometabolite for unmeasured proteins [autoPACMEN] => NADP [cytosol] + 2 Glutathione [cytosol] | several | 1.8.1.7 | GSR | -
GTHPm H2O2 + 2 Glutathione --> Glutathione disulfide + 2 H2O | Hydrogen peroxide [mitochondrion] + 2 Glutathione [mitochondrion] + 5.251e-06 Pseudo-metabolite of protein ENSG00000233276 [sMOMENT] + 0.000115984 prot_pool pseudometabolite for unmeasured proteins [autoPACMEN] => 2 H2O [mitochondrion] + Glutathione disulfide [mitochondrion] | several | 1.11.1.9 | GPX1 | -
GTHOm Glutathione disulfide + NADPH + H+ --> 2 Glutathione + NADP+ | H [mitochondrion] + NADPH [mitochondrion] + Glutathione disulfide [mitochondrion] + 6.09028e-06 Pseudo-metabolite of protein ENSG00000104687 [sMOMENT] + 0.000342621 prot_pool pseudometabolite for unmeasured proteins [autoPACMEN] => NADP [mitochondrion] + 2 Glutathione [mitochondrion] | several | 1.8.1.7 | GSR | -

Genes: GPX2, SOD1, SOD2, GPX1, GSR

Subsystem: ROS defense